Path2Models BMID000000141734: Pyruvate metabolism
Organism: Odoribacter splanchnicus (strain ATCC 29572 / DSM 20712 / JCM 15291 / NCTC 10825 / 1651/6)
34 reactions and 49 genes.
The model assigns no subsystems; reactions are grouped by the KEGG pathway of their KEGG reaction, so a group may be only a fragment of its pathway. Arrows are two-way because the pipeline did not curate directions.

reaction | equation | compartment | EC | gene rule | PMID
acetyl-CoA:phosphate acetyltransferase | CoA + acetyl phosphate(2-) ⇌ acetyl-CoA(4-) + phosphate | intracellular | 2.3.1.8 | Odosp_0669 or MetaCyc_GI68_674_MONOMER | -
acetyl-CoA:3-methyl-2-oxobutanoate C-acetyltransferase (thioester-hydrolysing, carboxymethyl-forming) | H2O + acetyl-CoA(4-) + 3-methyl-2-oxobutanoate ⇌ H(+) + CoA + (2S)-2-isopropylmalate(2-) | intracellular | 2.3.3.13, 4.1.3.12 | Odosp_2904 or MetaCyc_GI68_2958_MONOMER | -
acetaldehyde:NAD+ oxidoreductase (CoA-acetylating) | H(+) + NADH(2-) + acetyl-CoA(4-) ⇌ CoA + acetaldehyde + NAD(+) | intracellular | 1.2.1.10 | Odosp_2058 or MetaCyc_GI68_2092_MONOMER | -
enzyme N6-(dihydrolipoyl)lysine:NAD+ oxidoreductase | H(+) + NADH(2-) + Enzyme N6-(lipoyl)lysine ⇌ dihydrolipoylprotein + NAD(+) | intracellular | 1.8.1.4 | Odosp_2171 or Odosp_2298 or Odosp_2299 or Odosp_3199 or Odosp_3200 or Odosp_3201 or Odosp_3202 | -
acetyl-CoA:enzyme N6-(dihydrolipoyl)lysine S-acetyltransferase | dihydrolipoylprotein + acetyl-CoA(4-) ⇌ CoA + [Dihydrolipoyllysine-residue acetyltransferase] S-acetyldihydrolipoyllysine | intracellular | 2.3.1.12 | Odosp_2171 | -
R03270 | H(+) + [Dihydrolipoyllysine-residue acetyltransferase] S-acetyldihydrolipoyllysine + Thiamine diphosphate ⇌ 2-Hydroxyethyl-ThPP + Enzyme N6-(lipoyl)lysine | intracellular | 1.2.4.1 | Odosp_2171 | -
pyruvate:thiamin diphosphate acetaldehydetransferase (decarboxylating) | H(+) + H(+) + pyruvate + Thiamine diphosphate ⇌ CO(2) + 2-Hydroxyethyl-ThPP | intracellular | 1.2.4.1, 2.2.1.6, 4.1.1.1 | Odosp_2906 or Odosp_2907 or Odosp_2171 or MetaCyc_GI68_1795_MONOMER | -
ATP:oxaloacetate carboxy-lyase (transphosphorylating;phosphoenolpyruvate-forming) | CO(2) + ADP + phosphoenolpyruvate ⇌ ATP + oxaloacetate | intracellular | 4.1.1.49 | Odosp_1900 or MetaCyc_GI68_1925_MONOMER | -
(S)-malate:NAD+ oxidoreductase | H(+) + NADH(2-) + oxaloacetate ⇌ NAD(+) + (S)-malate | intracellular | 1.1.1.299, 1.1.1.37, 1.1.1.38 | Odosp_3284 | -
(S)-malate hydro-lyase (fumarate-forming) | H2O + fumarate(2-) ⇌ (S)-malate | intracellular | 4.2.1.2 | Odosp_0532 or MetaCyc_GI68_535_MONOMER | -
(S)-malate:NADP+ oxidoreductase | H(+) + oxaloacetate + NADPH ⇌ NADP(+) + (S)-malate | intracellular | 1.1.1.299, 1.1.1.82 | Odosp_3284 or MetaCyc_GI68_3344_MONOMER | -
(S)-Malate:NADP+ oxidoreductase(oxaloacetate-decarboxylating) | CO(2) + pyruvate + NADPH ⇌ NADP(+) + (S)-malate | intracellular | 1.1.1.38, 1.1.1.39, 1.1.1.40, 4.1.1.3 | MetaCyc_GI68_3344_MONOMER | -
(S)-malate:NAD+ oxidoreductase (decarboxylating) | NAD(+) + (S)-malate ⇌ NADH(2-) + CO(2) + pyruvate | intracellular | 1.1.1.38, 1.1.1.39, 1.1.1.40, 4.1.1.3 | MetaCyc_GI68_3344_MONOMER | -
oxaloacetate carboxy-lyase (pyruvate-forming) | H(+) + oxaloacetate ⇌ CO(2) + pyruvate | intracellular | 1.1.1.38, 1.1.1.40, 4.1.1.-, 4.1.1.3 | Odosp_1052 or Odosp_1622 or MetaCyc_GI68_1062_MONOMER | -
pyruvate:ubiquinone oxidoreductase | H2O + pyruvate + Ubiquinone ⇌ CO(2) + acetate + Ubiquinol | intracellular | 1.2.5.1 | Odosp_1775 | -
ATP:acetate phosphotransferase | acetyl phosphate(2-) + ADP ⇌ acetate + ATP | intracellular | 2.7.2.1, 2.7.2.15 | Odosp_0668 or MetaCyc_GI68_673_MONOMER | -
diphosphate:acetate phosphotransferase | acetyl phosphate(2-) + phosphate ⇌ diphosphate(3-) + acetate | intracellular | 2.7.2.12 | Odosp_0668 | -
Acetyl-CoA hydrolase | H2O + acetyl-CoA(4-) ⇌ H(+) + CoA + acetate | intracellular | 3.1.2.1 | MetaCyc_GI68_1396_MONOMER or MetaCyc_GI68_2094_MONOMER | -
Acetate:CoA ligase (ADP-forming) | CoA + acetate + ATP ⇌ acetyl-CoA(4-) + ADP + phosphate | intracellular | 6.2.1.13 | MetaCyc_GI68_2526_MONOMER | -
Acetyl-CoA:formate C-acetyltransferase | CoA + pyruvate ⇌ acetyl-CoA(4-) + formate | intracellular | 1.97.1.4, 2.3.1.54 | Odosp_3648 or Odosp_2171 or MetaCyc_GI68_3723_MONOMER | -
Acetyl-CoA:carbon-dioxide ligase (ADP-forming) | H(+) + malonyl-CoA(5-) + ADP + phosphate ⇌ acetyl-CoA(4-) + ATP + bicarbonate | intracellular | 6.4.1.2 | Odosp_2064 | -
Pyruvate:carbon-dioxide ligase (ADP-forming) | pyruvate + ATP + bicarbonate ⇌ H(+) + oxaloacetate + ADP + phosphate | intracellular | 6.4.1.1 | Odosp_1622 or Odosp_1052 or MetaCyc_GI68_1641_MONOMER or MetaCyc_GI68_2098_MONOMER | -
phosphate:oxaloacetate carboxy-lyase (adding phosphate;phosphoenolpyruvate-forming) | H(+) + oxaloacetate + phosphate ⇌ CO(2) + H2O + phosphoenolpyruvate | intracellular | 4.1.1.31 | Odosp_1900 | -
pyruvate:ferredoxin 2-oxidoreductase (CoA-acetylating) | H(+) + CO(2) + reduced ferredoxin + acetyl-CoA(4-) ⇌ CoA + oxidized ferredoxin + pyruvate | intracellular | 1.2.7.-, 1.2.7.1 | Odosp_2171 or Odosp_3648 or Odosp_0176 or MetaCyc_GI68_3256_MONOMER | -
ATP:pyruvate 2-O-phosphotransferase | pyruvate + ATP ⇌ H(+) + ADP + phosphoenolpyruvate | intracellular | 2.7.1.40 | Odosp_1799 or MetaCyc_GI68_1819_MONOMER | -
ATP:pyruvate,phosphate phosphotransferase | pyruvate + ATP + phosphate ⇌ H(+) + diphosphate(3-) + AMP + phosphoenolpyruvate | intracellular | 2.7.9.1 | Odosp_3641 or MetaCyc_GI68_3716_MONOMER | -
NTP:pyruvate O2-phosphotransferase | pyruvate + ribonucleoside triphosphate ⇌ ribonucleoside diphosphate + phosphoenolpyruvate | intracellular | 2.7.1.40 | Odosp_1799 | -
GTP:oxaloacetate carboxy-lyase (adding GTP;phosphoenolpyruvate-forming) | H(+) + oxaloacetate + GTP ⇌ CO(2) + GDP(2-) + phosphoenolpyruvate | intracellular | 4.1.1.32 | Odosp_1900 | -
ITP:oxaloacetate carboxy-lyase (adding ITP; phosphoenolpyruvate-forming) | H(+) + CO(2) + phosphoenolpyruvate + IDP ⇌ ITP(3-) + oxaloacetate | intracellular | 4.1.1.32, 4.1.1.49 | Odosp_1900 | -
ATP:pyruvate,water phosphotransferase | H2O + pyruvate + ATP ⇌ 2 H(+) + AMP + phosphoenolpyruvate + phosphate | intracellular | 2.7.9.2 | Odosp_1799 or MetaCyc_GI68_3716_MONOMER | -
(R)-Lactate:NAD+ oxidoreductase | H(+) + NADH(2-) + pyruvate ⇌ (R)-lactate + NAD(+) | intracellular | 1.1.1.28 | Odosp_0571 or MetaCyc_GI68_574_MONOMER | -
(S)-Lactate:NAD+ oxidoreductase | H(+) + NADH(2-) + pyruvate ⇌ (S)-lactate + NAD(+) | intracellular | 1.1.1.27 | MetaCyc_GI68_3344_MONOMER | -
(R)-S-Lactoylglutathione methylglyoxal-lyase (isomerizing) | methylglyoxal + glutathione ⇌ (R)-S-lactoylglutathionate(1-) | intracellular | 4.4.1.5 | Odosp_1232 or Odosp_2941 | -
Succinate:ubiquinone oxidoreductase | succinate(2-) + Ubiquinone ⇌ Ubiquinol + fumarate(2-) | intracellular | 1.3.5.1 | Odosp_3235 or Odosp_3236 or Odosp_3237 | -

Genes: Odosp_1799, MetaCyc_GI68_1819_MONOMER, Odosp_2171, Odosp_2298, Odosp_2299, Odosp_3199, Odosp_3200, Odosp_3201, Odosp_3202, Odosp_1900, MetaCyc_GI68_1925_MONOMER, Odosp_0532, MetaCyc_GI68_535_MONOMER, Odosp_3284, Odosp_1622, Odosp_1052, MetaCyc_GI68_1641_MONOMER, MetaCyc_GI68_2098_MONOMER, Odosp_2904, MetaCyc_GI68_2958_MONOMER, Odosp_2058, MetaCyc_GI68_2092_MONOMER, Odosp_0669, MetaCyc_GI68_674_MONOMER, Odosp_0668, MetaCyc_GI68_673_MONOMER, Odosp_3641, MetaCyc_GI68_3716_MONOMER, Odosp_1232, Odosp_2941, Odosp_0571, MetaCyc_GI68_574_MONOMER, MetaCyc_GI68_1062_MONOMER, Odosp_3648, MetaCyc_GI68_3723_MONOMER, Odosp_1775, Odosp_2064, Odosp_2906, Odosp_2907, MetaCyc_GI68_1795_MONOMER, Odosp_0176, MetaCyc_GI68_3256_MONOMER, Odosp_3235, Odosp_3236, Odosp_3237, MetaCyc_GI68_3344_MONOMER, MetaCyc_GI68_1396_MONOMER, MetaCyc_GI68_2094_MONOMER, MetaCyc_GI68_2526_MONOMER